AGORA2 Staphylococcus epidermidis NIHLM008: Valine, leucine, and isoleucine metabolism
Organism: Staphylococcus epidermidis NIHLM008
37 reactions and 32 genes.

1. (S)-2-methylbutanoyl-CoA:enzyme N6-(dihydrolipoyl)lysine S-(2-methylbutanoyl)transferase, EC 2.3.1.168
   2-methylbutanoyl-CoA(4-) + dihydrolipoamide <-> S-(2-Methylbutanoyl)-dihydrolipoamide + CoA  (cytosol)
   Genes: HMPREF9977_RS09665

2. 3-methylbutanoyl-CoA:enzyme N6-(dihydrolipoyl)lysine, EC 2.3.1.168
   dihydrolipoamide + Isovaleryl-CoA <-> S-(2-Methylbutanoyl)-dihydrolipoamide + CoA  (cytosol)
   Genes: HMPREF9977_RS09665

3. LPAMMBT2, EC 1.2.4.4
   2-Methyl-1-hydroxybutyl-TPP + lipoamide <-> S-(2-Methylbutanoyl)-dihydrolipoamide + Thiamine diphosphate  (cytosol)
   Genes: HMPREF9977_RS09675 and HMPREF9977_RS09670

4. Branched-chain alpha-keto acid dehydrogenase, E1 component, beta subunit (EC 1.2.4.4)
   3-methyl-2-oxobutanoate + H+ + Thiamine diphosphate -> 2-Methyl-1-hydroxypropyl-TPP + CO2  (cytosol)
   Genes: HMPREF9977_RS09670 and HMPREF9977_RS09675

5. LPAMMPT, EC 1.2.4.4
   2-Methyl-1-hydroxypropyl-TPP + lipoamide <-> S-(2-Methylpropanoyl)-dihydrolipoamide + Thiamine diphosphate  (cytosol)
   Genes: HMPREF9977_RS09675 and HMPREF9977_RS09670

6. 2-methylpropanoyl-coa[c]:enzyme N6-(dihydrolipoyl)lysine, EC 2.3.1.168
   dihydrolipoamide + isobutyryl-CoA(4-) <-> S-(2-Methylpropanoyl)-dihydrolipoamide + CoA  (cytosol)
   Genes: HMPREF9977_RS09665

7. 3 methyl 2 oxopentanoate decarboxylase, EC 1.2.4.4
   3-methyl-2-oxopentanoate + H+ + Thiamine diphosphate -> 2-Methyl-1-hydroxybutyl-TPP + CO2  (cytosol)
   Genes: HMPREF9977_RS09675 and HMPREF9977_RS09670

8. 4-methyl-2-oxopentanoate decarboxylase, EC 1.2.4.4
   4-methyl-2-oxopentanoate + H+ + Thiamine diphosphate -> 3-Methyl-1-hydroxybutyl-TPP + CO2  (cytosol)
   Genes: HMPREF9977_RS09670 and HMPREF9977_RS09675

9. LPAMMBT, EC 1.2.4.4
   3-Methyl-1-hydroxybutyl-TPP + lipoamide <-> S-(3-Methylbutanoyl)-dihydrolipoamide + Thiamine diphosphate  (cytosol)
   Genes: HMPREF9977_RS09670 and HMPREF9977_RS09675

10. (S)-2-Aceto-2-hydroxybutanoate pyruvate-lyase (carboxylating), EC 2.2.1.6
   2-Oxobutanoate + Hydroxy ethyl Thiamin diphosphate <-> (S)-2-Aceto-2-hydroxybutanoate + Thiamine diphosphate  (cytosol)
   Genes: 979217.3.2292_6.peg or 979217.3.2293_7.peg

11. (S)-2-Aceto-2-hydroxybutanoate isomerase, EC 1.1.1.86, 5.4.99.3
   (S)-2-Aceto-2-hydroxybutanoate <-> (R)-3-Hydroxy-3-methyl-2-oxopentanoate  (cytosol)
   Genes: (HMPREF9977_RS00080 or ilvC [WP_001830020.1]) or (ilvC [WP_001830020.1] or HMPREF9977_RS00080)

12. (R)-2,3-Dihydroxy-3-methylpentanoate:NADP+ oxidoreductase, EC 1.1.1.86
   (R)-2,3-Dihydroxy-3-methylpentanoate + NADP+ <-> (R)-3-Hydroxy-3-methyl-2-oxopentanoate + H+ + NADPH  (cytosol)
   Genes: (HMPREF9977_RS00080 or ilvC [WP_001830020.1]) or (HMPREF9977_RS00080 or ilvC [WP_001830020.1])

13. ketol-acid reductoisomerase (2-Acetolactate), EC 1.1.1.86
   (S)-2-Aceto-2-hydroxybutanoate + H+ + NADPH <-> (R)-2,3-Dihydroxy-3-methylpentanoate + NADP+  (cytosol)
   Genes: 979217.3.2294.peg

14. Dihydroxy-acid dehydratase (2,3-dihydroxy-3-methylpentanoate), EC 4.2.1.9
   (R)-2,3-Dihydroxy-3-methylpentanoate -> 3-methyl-2-oxopentanoate + H2O  (cytosol)
   Genes: 979217.3.2291.peg

15. Isoleucine Transaminase, EC 2.6.1.42
   2-Oxoglutarate + L-isoleucine <-> 3-methyl-2-oxopentanoate + L-glutamate  (cytosol)
   Genes: 979217.3.1166_18.peg

16. Leucine Transaminase, EC 2.6.1.42, 2.6.1.6, 2.6.1.67
   2-Oxoglutarate + L-leucine <-> 4-methyl-2-oxopentanoate + L-glutamate  (cytosol)
   Genes: 979217.3.1166_18.peg

17. Valine Transaminase, EC 2.6.1.42, 2.6.1.6
   2-Oxoglutarate + L-valine <-> 3-methyl-2-oxobutanoate + L-glutamate  (cytosol)
   Genes: 979217.3.1166_18.peg

18. 3-methyl-2-oxobutanoate synthase, EC 2.3.3.13, 4.1.3.12
   3-Carboxy-3-hydroxy-4-methylpentanoate + CoA + H+ <-> 3-methyl-2-oxobutanoate + Acetyl-CoA + H2O  (cytosol)
   Genes: 979217.3.2295.peg

19. pyruvatethiamin diphosphate acetaldehydetransferase, EC 2.2.1.6
   H+ + Pyruvate + Thiamine diphosphate -> CO2 + Hydroxy ethyl Thiamin diphosphate  (cytosol)
   Genes: (EQW00_RS01655 [WP_002456741.1] or HMPREF9977_RS03200) or (HMPREF9977_RS00085 and HMPREF9977_RS00090) or HMPREF9977_RS03510 or (HMPREF9977_RS07720 and HMPREF9977_RS07725) or (alsS [WP_001830666.1] or EQW00_RS04440 [WP_001830009.1]) or (EQW00_RS01655 [WP_002456741.1] or HMPREF9977_RS03200)

20. 2-Acetolactate pyruvate-lyase (carboxylating), EC 2.2.1.6
   (S)-2-Acetolactate + Thiamine diphosphate <-> Hydroxy ethyl Thiamin diphosphate + Pyruvate  (cytosol)
   Genes: 979217.3.2292_6.peg or 979217.3.2293_7.peg

21. acetolactate synthase, EC 2.2.1.6
   H+ + 2 Pyruvate -> (S)-2-Acetolactate + CO2  (cytosol)
   Genes: alsS [WP_001830666.1] or EQW00_RS04440 [WP_001830009.1]

22. (S)-2-Acetolactate isomerase, EC 5.4.99.3, 1.1.1.86
   (S)-2-Acetolactate <-> 2-Oxo-3-hydroxyisovalerate  (cytosol)
   Genes: 979217.3.2294.peg

23. ketol-acid reductoisomerase (2,3-dihydroxy-3-methylbutanoate), EC 1.1.1.86
   (R)-2,3-Dihydroxy-3-methylbutanoate + NADP+ <-> 2-Oxo-3-hydroxyisovalerate + H+ + NADPH  (cytosol)
   Genes: 979217.3.2294.peg

24. ketol-acid reductoisomerase (2,3-dihydroxy-3-methylbutanoate), EC 1.1.1.86
   (R)-2,3-Dihydroxy-3-methylbutanoate + NADP+ <-> (S)-2-Acetolactate + H+ + NADPH  (cytosol)
   Genes: 979217.3.2294.peg

25. Lipoamide synthase, EC 1.2.4.1
   S-Acetyldihydrolipoamide + Thiamine diphosphate -> Hydroxy ethyl Thiamin diphosphate + lipoamide  (cytosol)
   Genes: HMPREF9977_RS07725 and HMPREF9977_RS07720

26. (S)-2-methylbutanoyl-CoA:oxygen 2,3-oxidoreductase, EC 1.3.8.1
   2 2-methylbutanoyl-CoA(4-) + O2 -> 2 2-methylcrotonoyl-CoA(4-) + 2 H2O  (cytosol)
   Genes: HMPREF9977_RS04800

27. acyl-CoA dehydrogenase (Isobutiryl-CoA), EC 1.3.8.1
   2 isobutyryl-CoA(4-) + O2 -> 2 2-Methylprop-2-enoyl-CoA + 2 H2O  (cytosol)
   Genes: HMPREF9977_RS04800

28. (2S)-alpha-Leucine 2,3-aminomutase
   L-leucine <-> (3R)-beta-Leucine  (cytosol)
   Genes: HMPREF9977_RS07480

29. dihydroxy-acid dehydratase (2,3-dihydroxy-3-methylbutanoate), EC 4.2.1.9
   (R)-2,3-Dihydroxy-3-methylbutanoate -> 3-methyl-2-oxobutanoate + H2O  (cytosol)
   Genes: 979217.3.2291.peg

30. 3 hydroxyisobutyrate dehydrogenase, EC 1.1.1.31
   3-hydroxy-2-methylpropanoate + NAD+ -> 2-methyl-3-oxopropanoate + H+ + NADH  (cytosol)
   Genes: HMPREF9977_RS04490 or HMPREF9977_RS02675 or EQW00_RS03020 [WP_002438397.1]

31. (2R,3S)-3-methylmalate:NAD+ oxidoreductase
   D-erythro-3-Methylmalate + NAD+ -> 2-Oxobutanoate + CO2 + NADH  (cytosol)
   Genes: 979217.3.2296.peg

32. 3-isopropylmalate dehydrogenase (EC 1.1.1.85)
   3-Carboxy-2-hydroxy-4-methylpentanoate + NAD+ <-> 3-Carboxy-4-methyl-2-oxopentanoate + H+ + NADH  (cytosol)
   Genes: 979217.3.2296.peg

33. 2-Oxo-4-methyl-3-carboxypentanoate decarboxylation, EC 1.1.1.85
   3-Carboxy-4-methyl-2-oxopentanoate + H+ -> 4-methyl-2-oxopentanoate + CO2  (cytosol)

34. 3-isopropylmalate dehydratase, EC 4.2.1.33
   3-Carboxy-2-hydroxy-4-methylpentanoate <-> 2-Isopropylmaleate + H2O  (cytosol)
   Genes: 979217.3.2297_15.peg or 979217.3.2298_16.peg

35. 2-isopropylmalate hydratase, EC 4.2.1.33
   2-Isopropylmaleate + H2O <-> 3-Carboxy-3-hydroxy-4-methylpentanoate  (cytosol)
   Genes: 979217.3.2297_15.peg or 979217.3.2298_16.peg

36. 2-Methylacetyl-CoA thiolase, EC 2.3.1.16
   2-methylacetoacetyl-CoA(4-) + CoA -> Acetyl-CoA + Propanoyl-CoA  (cytosol)
   Genes: HMPREF9977_RS01840 or HMPREF9977_RS05655

37. L-Valine carboxy-lyase
   H+ + L-valine <-> CO2 + Isobutylamine  (cytosol)
   Genes: WP_002468604.1 or HMPREF9977_RS00600

Genes: HMPREF9977_RS00080, ilvC, HMPREF9977_RS09665, HMPREF9977_RS09670, HMPREF9977_RS09675, 979217.3.2295.peg, 979217.3.2292_6.peg, 979217.3.2293_7.peg, alsS, EQW00_RS04440, EQW00_RS01655, HMPREF9977_RS03200, HMPREF9977_RS00085, HMPREF9977_RS00090, HMPREF9977_RS03510, HMPREF9977_RS07720, HMPREF9977_RS07725, HMPREF9977_RS04800, 979217.3.2294.peg, HMPREF9977_RS07480, 979217.3.2291.peg, HMPREF9977_RS04490, HMPREF9977_RS02675, EQW00_RS03020, 979217.3.1166_18.peg, 979217.3.2296.peg, 979217.3.2297_15.peg, 979217.3.2298_16.peg, HMPREF9977_RS01840, HMPREF9977_RS05655, WP_002468604.1, HMPREF9977_RS00600